dTDP-beta-L-evernitrose biosynthesis in an organism or community that the file does not name
Subsystem of Generated from BioCyc Pathway/Genome Database (bernardnguyen/RetSynth), a genome-scale metabolic model of an organism or community that the file does not name. It holds 4 reactions and 1 gene.

1. RXN-15232, EC 2.1.1.-
   dTDP-beta-L-4-epi-vancosamine + S-adenosyl-L-methionine => dTDP-beta-L-evernosamine + S-adenosyl-L-homocysteine + H+  (CCO-CYTOSOL)

2. dTDP-beta-L-evernosamine,NADPH:oxygen oxidoreductase (N-hydroxylating)
   dTDP-beta-L-evernosamine + NADPH + oxygen => dTDP-N-hydroxy-beta-L-evernosamine + NADP+ + H2O  (CCO-CYTOSOL)
   Genes: G-17926

3. RXN-15229
   dTDP-N-hydroxy-beta-L-evernosamine + NADPH + H+ + oxygen => dTDP-2,3,6-trideoxy-3-C-methyl-4-O-methyl-3-nitroso-beta-L-arabino-hexopyranose + NADP+ + 2 H2O  (CCO-CYTOSOL)
   Genes: G-17926

4. RXN-15231
   dTDP-2,3,6-trideoxy-3-C-methyl-4-O-methyl-3-nitroso-beta-L-arabino-hexopyranose + oxygen + a reduced electron acceptor => dTDP-beta-L-evernitrose + H2O + an oxidized electron acceptor  (CCO-CYTOSOL)